One subsystem of SRR9206169.asm1 (Gibbons-Lab/2021_microbiome_course_data), a genome-scale metabolic model of an organism or community that the file does not name: 3 reactions and 1 gene.
The model file names no subsystems; reactions are grouped by the subsystem or pathway that their identifiers have in BiGG, VMH, KEGG or MetaCyc, so a group may be only a fragment of its pathway.

reaction | equation | compartment | EC | gene rule | PMID
L-aspartate oxidase | L-Aspartate + NAD+ => 2 H+ + Iminoaspartate + NADH | cytosol | 1.4.1.21 | k141_3_53 | -
L-aspartate oxidase | L-Aspartate + NADP+ => 2 H+ + Iminoaspartate + NADPH | cytosol | 1.4.1.21 | k141_3_53 | -
NAPRTase (rev) | H+ + Nicotinate + 5-Phospho-alpha-D-ribose 1-diphosphate <=> Nicotinate D-ribonucleotide + Diphosphate | cytosol | 2.4.2.11 | - | -

Subsystem: Nicotinate and nicotinamide metabolism